# Carbon metabolism - Hymenobacter sedentarius
KEGG pathway hyg01200
Organism: Hymenobacter sedentarius (Prokaryotes > Bacteria > Bacteroidota > Hymenobacter)
Genes are placed on KEGG's reference pathway by orthology. The organism may not use every step.
Class: Pathway map

Carbon metabolism is the most basic aspect of life. This map presents an overall view of central carbon metabolism, where the number of carbons is shown for each compound denoted by a circle, excluding a cofactor (CoA, CoM, THF, or THMPT) that is replaced by an asterisk. The map contains carbon utilization pathways of glycolysis (map00010), pentose phosphate pathway (map00030), and citrate cycle (map00020), and six known carbon fixation pathways (map00710 and map00720) as well as some pathways of methane metabolism (map00680). The six carbon fixation pathways are: (1) reductive pentose phosphate cycle (Calvin cycle) in plants and cyanobacteria that perform oxygenic photosynthesis, (2) reductive citrate cycle in photosynthetic green sulfur bacteria and some chemolithoautotrophs, (3) 3-hydroxypropionate bi-cycle in photosynthetic green nonsulfur bacteria, two variants of 4-hydroxybutyrate pathways in Crenarchaeota called (4) hydroxypropionate-hydroxybutyrate cycle and (5) dicarboxylate-hydroxybutyrate cycle, and (6) reductive acetyl-CoA pathway in methanogenic bacteria.

Citrate cycle (TCA cycle, Krebs cycle) (module M00009, complete in this genome):
(1) Acetyl-CoA + Oxaloacetate <=> Citrate. Citrate + CoA <=> Acetyl-CoA + H2O + Oxaloacetate (R00351, EC 2.3.3.1). Catalysed by citrate synthase: gltA (AUC43_13975).
(2) Citrate => Isocitrate. Citrate <=> cis-Aconitate + H2O (R01325, EC 4.2.1.3). Catalysed by aconitate hydratase: AUC43_18045. Then: Isocitrate <=> cis-Aconitate + H2O (R01900, EC 4.2.1.3). Catalysed by aconitate hydratase: AUC43_18045. Alternatively: Citrate <=> Isocitrate (R01324, EC 4.2.1.3). Catalysed by aconitate hydratase: AUC43_18045.
(3) Isocitrate => 2-Oxoglutarate. Isocitrate + NADP+ <=> Oxalosuccinate + NADPH + H+ (R01899, EC 1.1.1.42). Catalysed by isocitrate dehydrogenase: AUC43_00775, AUC43_08985. Then: Oxalosuccinate <=> 2-Oxoglutarate + CO2 (R00268, EC 1.1.1.42). Catalysed by isocitrate dehydrogenase: AUC43_00775, AUC43_08985. Alternatively: Isocitrate + NADP+ <=> 2-Oxoglutarate + CO2 + NADPH + H+ (R00267, EC 1.1.1.42). Catalysed by isocitrate dehydrogenase: AUC43_00775, AUC43_08985. Alternatively: Isocitrate + NAD+ <=> 2-Oxoglutarate + CO2 + NADH + H+ (R00709, EC 1.1.1.41). Catalysed by isocitrate dehydrogenase (NAD+): AUC43_04180.
(4) 2-Oxoglutarate + Enzyme N6-(lipoyl)lysine => [Dihydrolipoyllysine-residue succinyltransferase] S-succinyldihydrolipoyllysine. 2-Oxoglutarate + Thiamin diphosphate <=> 3-Carboxy-1-hydroxypropyl-ThPP + CO2 (R00621, EC 1.2.4.2). Catalysed by 2-oxoglutarate dehydrogenase E1 component: AUC43_08415. Then: 3-Carboxy-1-hydroxypropyl-ThPP + Enzyme N6-(lipoyl)lysine <=> [Dihydrolipoyllysine-residue succinyltransferase] S-succinyldihydrolipoyllysine + Thiamin diphosphate (R03316, EC 1.2.4.2). Catalysed by 2-oxoglutarate dehydrogenase E1 component: AUC43_08415. Alternatively: 2-Oxoglutarate + Enzyme N6-(lipoyl)lysine <=> [Dihydrolipoyllysine-residue succinyltransferase] S-succinyldihydrolipoyllysine + CO2 (R01700, EC 1.2.4.2). Catalysed by 2-oxoglutarate dehydrogenase E1 component: AUC43_08415.
(5) [Dihydrolipoyllysine-residue succinyltransferase] S-succinyldihydrolipoyllysine => Succinyl-CoA + Enzyme N6-(dihydrolipoyl)lysine. Succinyl-CoA + Enzyme N6-(dihydrolipoyl)lysine <=> CoA + [Dihydrolipoyllysine-residue succinyltransferase] S-succinyldihydrolipoyllysine (R02570, EC 2.3.1.61). Catalysed by 2-oxoglutarate dehydrogenase E2 component (dihydrolipoamide succinyltransferase): AUC43_08430, AUC43_13405.
(6) Enzyme N6-(dihydrolipoyl)lysine => Enzyme N6-(lipoyl)lysine. Enzyme N6-(dihydrolipoyl)lysine + NAD+ <=> Enzyme N6-(lipoyl)lysine + NADH + H+ (R07618, EC 1.8.1.4). Catalysed by dihydrolipoyl dehydrogenase: AUC43_08475, AUC43_16495.
(7) Succinyl-CoA <=> Succinate. ATP + Succinate + CoA <=> ADP + Orthophosphate + Succinyl-CoA (R00405, EC 6.2.1.5). Catalysed by succinyl-CoA synthetase alpha subunit: AUC43_00760; succinyl-CoA synthetase beta subunit: sucC (AUC43_17790).
(8) Succinate <=> Fumarate. Quinone + Succinate <=> Hydroquinone + Fumarate (R02164, EC 1.3.5.1). Catalysed by succinate dehydrogenase flavoprotein subunit: sdhA (AUC43_18120); succinate dehydrogenase iron-sulfur subunit: AUC43_18125; succinate dehydrogenase cytochrome b subunit: AUC43_18115.
(9) Fumarate <=> (S)-Malate. (S)-Malate <=> Fumarate + H2O (R01082, EC 4.2.1.2). Catalysed by fumarate hydratase, class II: fumC (AUC43_04745).
(10) (S)-Malate => Oxaloacetate. (S)-Malate + NAD+ <=> Oxaloacetate + NADH + H+ (R00342, EC 1.1.1.37). Catalysed by malate dehydrogenase: AUC43_19515. Alternatively: (S)-Malate + Quinone <=> Oxaloacetate + Hydroquinone (R00361, EC 1.1.5.4). Catalysed by malate dehydrogenase (quinone): AUC43_16035.

Glycolysis, core module involving three-carbon compounds (module M00002, complete in this genome):
(1) Glycerone phosphate <=> D-Glyceraldehyde 3-phosphate. D-Glyceraldehyde 3-phosphate <=> Glycerone phosphate (R01015, EC 5.3.1.1). Catalysed by triosephosphate isomerase (TIM): AUC43_02010.
(2) D-Glyceraldehyde 3-phosphate <=> 3-Phospho-D-glyceroyl phosphate. D-Glyceraldehyde 3-phosphate + Orthophosphate + NAD+ <=> 3-Phospho-D-glyceroyl phosphate + NADH + H+ (R01061, EC 1.2.1.12). Catalysed by glyceraldehyde 3-phosphate dehydrogenase (phosphorylating): AUC43_18285.
(3) 3-Phospho-D-glyceroyl phosphate <=> 3-Phospho-D-glycerate. ATP + 3-Phospho-D-glycerate <=> ADP + 3-Phospho-D-glyceroyl phosphate (R01512, EC 2.7.2.3). Catalysed by phosphoglycerate kinase: pgk (AUC43_17475).
(4) 3-Phospho-D-glycerate <=> 2-Phospho-D-glycerate. 2-Phospho-D-glycerate <=> 3-Phospho-D-glycerate (R01518, EC 5.4.2.11, 5.4.2.12). Catalysed by 2,3-bisphosphoglycerate-dependent phosphoglycerate mutase: AUC43_00480; 2,3-bisphosphoglycerate-independent phosphoglycerate mutase: AUC43_03445.
(5) 2-Phospho-D-glycerate <=> Phosphoenolpyruvate. 2-Phospho-D-glycerate <=> Phosphoenolpyruvate + H2O (R00658, EC 4.2.1.11). Catalysed by enolase 1/2/3: eno (AUC43_08110).
(6) Phosphoenolpyruvate => Pyruvate. ATP + Pyruvate <=> ADP + Phosphoenolpyruvate (R00200, EC 2.7.1.40). Catalysed by pyruvate kinase: AUC43_00205.

Pentose phosphate pathway, non-oxidative phase, fructose-6P => ribose-5P (module M00007, complete in this genome):
(1) D-Fructose 6-phosphate + D-Glyceraldehyde 3-phosphate <=> D-Erythrose 4-phosphate + D-Xylulose 5-phosphate (R01067, EC 2.2.1.1). Catalysed by transketolase: AUC43_17165, AUC43_17170, AUC43_18800, AUC43_18815.
(2) D-Erythrose 4-phosphate + D-Fructose 6-phosphate <=> Sedoheptulose 7-phosphate + D-Glyceraldehyde 3-phosphate. Sedoheptulose 7-phosphate + D-Glyceraldehyde 3-phosphate <=> D-Erythrose 4-phosphate + D-Fructose 6-phosphate (R08575, EC 2.2.1.2). Catalysed by transaldolase: AUC43_12645; transaldolase / glucose-6-phosphate isomerase: AUC43_05545.
(3) Sedoheptulose 7-phosphate + D-Glyceraldehyde 3-phosphate <=> D-Ribose 5-phosphate + D-Xylulose 5-phosphate (R01641, EC 2.2.1.1). Catalysed by transketolase: AUC43_17165, AUC43_17170, AUC43_18800, AUC43_18815.
(4) D-Xylulose 5-phosphate <=> D-Ribulose 5-phosphate. D-Ribulose 5-phosphate <=> D-Xylulose 5-phosphate (R01529, EC 5.1.3.1). Catalysed by ribulose-phosphate 3-epimerase: AUC43_14535.
(5) D-Ribulose 5-phosphate <=> D-Ribose 5-phosphate. D-Ribose 5-phosphate <=> D-Ribulose 5-phosphate (R01056, EC 5.3.1.6). Catalysed by ribose 5-phosphate isomerase B: AUC43_05105.

Glycine cleavage system (module M00621, complete in this genome):
(1) Glycine + Lipoylprotein <=> [Protein]-S8-aminomethyldihydrolipoyllysine + CO2 (R03425, EC 1.4.4.2). Catalysed by glycine cleavage system P protein (glycine dehydrogenase): AUC43_06255.
(2) [Protein]-S8-aminomethyldihydrolipoyllysine + Tetrahydrofolate <=> Dihydrolipoylprotein + 5,10-Methylenetetrahydrofolate + Ammonia (R04125, EC 2.1.2.10). Catalysed by glycine cleavage system T protein (aminomethyltransferase): AUC43_10380.
(3) Dihydrolipoylprotein => Lipoylprotein. Dihydrolipoylprotein + NAD+ <=> Lipoylprotein + NADH + H+ (R03815, EC 1.8.1.4). Catalysed by dihydrolipoyl dehydrogenase: AUC43_08475, AUC43_16495.
(4) From the substrate of step 2: Glycine + Tetrahydrofolate => Ammonia + 5,10-Methylenetetrahydrofolate. Glycine + Tetrahydrofolate + NAD+ <=> 5,10-Methylenetetrahydrofolate + Ammonia + CO2 + NADH + H+ (R01221, EC 1.4.1.27). Catalysed by glycine cleavage system P protein (glycine dehydrogenase): AUC43_06255; dihydrolipoyl dehydrogenase: AUC43_08475, AUC43_16495; glycine cleavage system T protein (aminomethyltransferase): AUC43_10380; glycine cleavage system H protein: AUC43_05340.

Cysteine biosynthesis, serine => cysteine (module M00021, complete in this genome):
(1) L-Serine => O-Acetyl-L-serine. L-Serine + Acetyl-CoA <=> O-Acetyl-L-serine + CoA (R00586, EC 2.3.1.30). Catalysed by serine O-acetyltransferase: AUC43_00020.
(2) O-Acetyl-L-serine + Hydrogen sulfide => L-Cysteine. O-Acetyl-L-serine + Hydrogen sulfide <=> L-Cysteine + Acetate (R00897, EC 2.5.1.47). Catalysed by cysteine synthase: AUC43_00015.

Reductive pentose phosphate cycle (Calvin cycle) (module M00165, partly present):
(1) CO2 + D-Ribulose 1,5-bisphosphate => 3-Phospho-D-glycerate. Reaction R00024. No gene is listed for this step.
(2) 3-Phospho-D-glycerate <=> 3-Phospho-D-glyceroyl phosphate. Reaction R01512 (pgk), as in step 3 of module M00002.
(3) 3-Phospho-D-glyceroyl phosphate <=> D-Glyceraldehyde 3-phosphate. Reaction R01061 (AUC43_18285), as in step 2 of module M00002.
(4) D-Glyceraldehyde 3-phosphate <=> Glycerone phosphate. Reaction R01015 (AUC43_02010), as in step 1 of module M00002.
(5) D-Glyceraldehyde 3-phosphate + Glycerone phosphate <=> D-Fructose 1,6-bisphosphate. D-Fructose 1,6-bisphosphate <=> Glycerone phosphate + D-Glyceraldehyde 3-phosphate (R01068, EC 4.1.2.13). Catalysed by fructose-bisphosphate aldolase, class II: AUC43_08885; fructose-bisphosphate aldolase, class I: AUC43_09630.
(6) D-Fructose 1,6-bisphosphate => D-Fructose 6-phosphate. D-Fructose 1,6-bisphosphate + H2O <=> D-Fructose 6-phosphate + Orthophosphate (R00762, EC 3.1.3.11). Catalysed by fructose-1,6-bisphosphatase I: AUC43_01895, AUC43_13265.
(7) D-Fructose 6-phosphate + D-Glyceraldehyde 3-phosphate <=> D-Erythrose 4-phosphate + D-Xylulose 5-phosphate. Reaction R01067 (AUC43_17165, AUC43_17170, AUC43_18800, AUC43_18815), as in step 1 of module M00007.
(8) D-Erythrose 4-phosphate + Glycerone phosphate => Sedoheptulose 1,7-bisphosphate. Sedoheptulose 1,7-bisphosphate <=> Glycerone phosphate + D-Erythrose 4-phosphate (R01829, EC 4.1.2.13). Catalysed by fructose-bisphosphate aldolase, class II: AUC43_08885; fructose-bisphosphate aldolase, class I: AUC43_09630.
(9) From the product of step 7: D-Erythrose 4-phosphate + D-Fructose 6-phosphate <=> Sedoheptulose 7-phosphate + D-Glyceraldehyde 3-phosphate. Reaction R08575 (AUC43_12645, AUC43_05545), as in step 2 of module M00007.
(10) From the product of step 8: Sedoheptulose 1,7-bisphosphate => Sedoheptulose 7-phosphate. Reaction R01845. No gene is listed for this step.
(11) Sedoheptulose 7-phosphate + D-Glyceraldehyde 3-phosphate <=> D-Ribose 5-phosphate + D-Xylulose 5-phosphate. Reaction R01641 (AUC43_17165, AUC43_17170, AUC43_18800, AUC43_18815), as in step 3 of module M00007.
(12) D-Ribose 5-phosphate <=> D-Ribulose 5-phosphate. Reaction R01056 (AUC43_05105), as in step 5 of module M00007.
(13) From the product of step 11: D-Xylulose 5-phosphate <=> D-Ribulose 5-phosphate. Reaction R01529 (AUC43_14535), as in step 4 of module M00007.
(14) D-Ribulose 5-phosphate => D-Ribulose 1,5-bisphosphate. Reaction R01523. No gene is listed for this step.

Glycolysis (Embden-Meyerhof pathway), glucose => pyruvate (module M00001, partly present):
(1) alpha-D-Glucose => alpha-D-Glucose 6-phosphate. Reaction R01786 or R02189 or R09085. No gene is listed for this step.
(2) alpha-D-Glucose 6-phosphate <=> D-Fructose 6-phosphate (R13199, EC 5.3.1.9). Catalysed by transaldolase / glucose-6-phosphate isomerase: AUC43_05545.
(3) D-Fructose 6-phosphate => D-Fructose 1,6-bisphosphate. ATP + D-Fructose 6-phosphate <=> ADP + D-Fructose 1,6-bisphosphate (R00756, EC 2.7.1.11). Catalysed by 6-phosphofructokinase 1: AUC43_18760; 6-phosphofructokinase 2: AUC43_16945.
(4) D-Fructose 1,6-bisphosphate <=> Glycerone phosphate + D-Glyceraldehyde 3-phosphate. Reaction R01068 (AUC43_08885, AUC43_09630), as in step 5 of module M00165.
(5) Glycerone phosphate <=> D-Glyceraldehyde 3-phosphate. Reaction R01015 (AUC43_02010), as in step 1 of module M00002.
(6) D-Glyceraldehyde 3-phosphate <=> 3-Phospho-D-glyceroyl phosphate. Reaction R01061 (AUC43_18285), as in step 2 of module M00002.
(7) 3-Phospho-D-glyceroyl phosphate <=> 3-Phospho-D-glycerate. Reaction R01512 (pgk), as in step 3 of module M00002.
(8) 3-Phospho-D-glycerate <=> 2-Phospho-D-glycerate. Reaction R01518 (AUC43_00480, AUC43_03445), as in step 4 of module M00002.
(9) 2-Phospho-D-glycerate <=> Phosphoenolpyruvate. Reaction R00658 (eno), as in step 5 of module M00002.
(10) Phosphoenolpyruvate => Pyruvate. Reaction R00200 (AUC43_00205), as in step 6 of module M00002.

Semi-phosphorylative Entner-Doudoroff pathway, gluconate => glycerate-3P (module M00308, partly present):
(1) D-Gluconic acid => 2-Dehydro-3-deoxy-D-gluconate. Reaction R01538. No gene is listed for this step.
(2) 2-Dehydro-3-deoxy-D-gluconate => 2-Dehydro-3-deoxy-6-phospho-D-gluconate. ATP + 2-Dehydro-3-deoxy-D-gluconate <=> ADP + 2-Dehydro-3-deoxy-6-phospho-D-gluconate (R01541, EC 2.7.1.45). Catalysed by 2-dehydro-3-deoxygluconokinase: AUC43_01915.
(3) 2-Dehydro-3-deoxy-6-phospho-D-gluconate <=> D-Glyceraldehyde 3-phosphate + Pyruvate (R05605, EC 4.1.2.14). Catalysed by 2-dehydro-3-deoxyphosphogluconate aldolase / (4S)-4-hydroxy-2-oxoglutarate aldolase: AUC43_00475, AUC43_01910.
(4) D-Glyceraldehyde 3-phosphate <=> 3-Phospho-D-glyceroyl phosphate. Reaction R01061 (AUC43_18285), as in step 2 of module M00002.
(5) 3-Phospho-D-glyceroyl phosphate <=> 3-Phospho-D-glycerate. Reaction R01512 (pgk), as in step 3 of module M00002.

Propanoyl-CoA metabolism, propanoyl-CoA => succinyl-CoA (module M00741, partly present):
(1) Propanoyl-CoA => (S)-Methylmalonyl-CoA. ATP + Propanoyl-CoA + HCO3- <=> ADP + Orthophosphate + (S)-Methylmalonyl-CoA (R01859, EC 6.4.1.3). Catalysed by propionyl-CoA carboxylase beta subunit: AUC43_19315.
(2) (S)-Methylmalonyl-CoA => (R)-Methylmalonyl-CoA. (R)-Methylmalonyl-CoA <=> (S)-Methylmalonyl-CoA (R02765, EC 5.1.99.1). Catalysed by methylmalonyl-CoA/ethylmalonyl-CoA epimerase: AUC43_16895.
(3) (R)-Methylmalonyl-CoA <=> Succinyl-CoA (R00833, EC 5.4.99.2). Catalysed by methylmalonyl-CoA mutase: AUC43_10190, AUC43_10195.

Serine biosynthesis, glycerate-3P => serine (module M00020, partly present):
(1) 3-Phospho-D-glycerate => 3-Phosphonooxypyruvate. 3-Phospho-D-glycerate + NAD+ <=> 3-Phosphonooxypyruvate + NADH + H+ (R01513, EC 1.1.1.95). Catalysed by D-3-phosphoglycerate dehydrogenase / 2-oxoglutarate reductase: AUC43_10895, AUC43_13470.
(2) 3-Phosphonooxypyruvate => O-Phospho-L-serine. O-Phospho-L-serine + 2-Oxoglutarate <=> 3-Phosphonooxypyruvate + L-Glutamate (R04173, EC 2.6.1.52). Catalysed by phosphoserine aminotransferase: AUC43_13330.
(3) O-Phospho-L-serine => L-Serine. Reaction R00582. No gene is listed for this step.

Further reactions:
- Acetyl-CoA => Malonyl-CoA. ATP + Acetyl-CoA + HCO3- <=> ADP + Orthophosphate + Malonyl-CoA (R00742, EC 6.4.1.2). Catalysed by acetyl-CoA carboxylase, biotin carboxylase subunit: AUC43_13420, AUC43_14610; acetyl-CoA carboxylase carboxyl transferase subunit alpha: AUC43_15155; acetyl-CoA carboxylase biotin carboxyl carrier protein: AUC43_13425.
- Crotonoyl-CoA <=> (S)-3-Hydroxybutanoyl-CoA. (S)-3-Hydroxybutanoyl-CoA <=> Crotonoyl-CoA + H2O (R03026, EC 4.2.1.150). Catalysed by short-chain-enoyl-CoA hydratase: AUC43_05255.
- (S)-3-Hydroxybutanoyl-CoA <=> Acetoacetyl-CoA. (S)-3-Hydroxybutanoyl-CoA + NAD+ <=> Acetoacetyl-CoA + NADH + H+ (R01975, EC 1.1.1.35). Catalysed by 3-hydroxyacyl-CoA dehydrogenase: AUC43_02155.
- Acetoacetyl-CoA <=> Acetyl-CoA. 2 Acetyl-CoA <=> CoA + Acetoacetyl-CoA (R00238, EC 2.3.1.9). Catalysed by acetyl-CoA C-acetyltransferase: AUC43_13105.
- Pyruvate => Phosphoenolpyruvate. ATP + Pyruvate + H2O <=> AMP + Phosphoenolpyruvate + Orthophosphate (R00199, EC 2.7.9.2). Catalysed by pyruvate, water dikinase: AUC43_17650.
- (2S)-Ethylmalonyl-CoA <=> (2R)-Ethylmalonyl-CoA (R09979, EC 5.1.99.1). Catalysed by methylmalonyl-CoA/ethylmalonyl-CoA epimerase: AUC43_16895.
- Pyruvate => Oxaloacetate. ATP + Pyruvate + HCO3- <=> ADP + Orthophosphate + Oxaloacetate (R00344, EC 6.4.1.1). Catalysed by pyruvate carboxylase: AUC43_15765.
- Hydrogen peroxide => Oxygen. 2 Hydrogen peroxide <=> Oxygen + 2 H2O (R00009, EC 1.11.1.6). Catalysed by catalase: AUC43_07105.
- Glycine => L-Serine. 5,10-Methylenetetrahydrofolate + Glycine + H2O <=> Tetrahydrofolate + L-Serine (R00945, EC 2.1.2.1). Catalysed by glycine hydroxymethyltransferase: glyA (AUC43_05095).
- D-Glucono-1,5-lactone 6-phosphate => 6-Phospho-D-gluconate. D-Glucono-1,5-lactone 6-phosphate + H2O <=> 6-Phospho-D-gluconate (R02035, EC 3.1.1.31). Catalysed by 6-phosphogluconolactonase: AUC43_16365.
- Acetate => Acetyl-CoA. ATP + Acetate + CoA <=> AMP + Diphosphate + Acetyl-CoA (R00235, EC 6.2.1.1). Catalysed by acetyl-CoA synthetase: AUC43_14745.
- 10-Formyltetrahydrofolate => 5,10-Methenyltetrahydrofolate. 5,10-Methenyltetrahydrofolate + H2O <=> 10-Formyltetrahydrofolate + H+ (R01655, EC 3.5.4.9). Catalysed by methylenetetrahydrofolate dehydrogenase (NADP+) / methenyltetrahydrofolate cyclohydrolase: AUC43_13955.
- 5,10-Methenyltetrahydrofolate => 5,10-Methylenetetrahydrofolate. 5,10-Methylenetetrahydrofolate + NADP+ <=> 5,10-Methenyltetrahydrofolate + NADPH (R01220, EC 1.5.1.5). Catalysed by methylenetetrahydrofolate dehydrogenase (NADP+) / methenyltetrahydrofolate cyclohydrolase: AUC43_13955.
- 5,10-Methylenetetrahydrofolate => 5-Methyltetrahydrofolate. 5-Methyltetrahydrofolate + NAD+ <=> 5,10-Methylenetetrahydrofolate + NADH + H+ (R07168, EC 1.5.1.54). Catalysed by methylenetetrahydrofolate reductase (NADH): AUC43_06850.
- 3-Oxopropanoate => Acetyl-CoA. 3-Oxopropanoate + CoA + NAD+ <=> Acetyl-CoA + CO2 + NADH + H+ (R00705, EC 1.2.1.18, 1.2.1.27). Catalysed by malonate-semialdehyde dehydrogenase (acetylating) / methylmalonate-semialdehyde dehydrogenase: AUC43_12415.
- 3-Oxopropanoate => Acetyl-CoA. 3-Oxopropanoate + CoA + NADP+ <=> Acetyl-CoA + CO2 + NADPH + H+ (R00706, EC 1.2.1.18). Catalysed by malonate-semialdehyde dehydrogenase (acetylating) / methylmalonate-semialdehyde dehydrogenase: AUC43_12415.
- Oxaloacetate => Phosphoenolpyruvate. ATP + Oxaloacetate <=> ADP + Phosphoenolpyruvate + CO2 (R00341, EC 4.1.1.49). Catalysed by phosphoenolpyruvate carboxykinase (ATP): AUC43_15100.
- (S)-Malate <=> Pyruvate + CO2. (S)-Malate + NADP+ <=> Pyruvate + CO2 + NADPH + H+ (R00216, EC 1.1.1.40). Catalysed by malate dehydrogenase (oxaloacetate-decarboxylating)(NADP+): AUC43_05325.
- D-Ribose 5-phosphate <=> 5-Phospho-alpha-D-ribose 1-diphosphate. ATP + D-Ribose 5-phosphate <=> AMP + 5-Phospho-alpha-D-ribose 1-diphosphate (R01049, EC 2.7.6.1). Catalysed by ribose-phosphate pyrophosphokinase: AUC43_00300.
- 2-Oxoglutarate <=> L-Glutamate. L-Glutamate + NADP+ + H2O <=> 2-Oxoglutarate + Ammonia + NADPH + H+ (R00248, EC 1.4.1.3). Catalysed by glutamate dehydrogenase (NAD(P)+): AUC43_07070.
- (Z)-But-2-ene-1,2,3-tricarboxylate <=> (2S,3R)-3-Hydroxybutane-1,2,3-tricarboxylate. (2S,3R)-3-Hydroxybutane-1,2,3-tricarboxylate <=> (Z)-But-2-ene-1,2,3-tricarboxylate + H2O (R04425, EC 4.2.1.99). Catalysed by aconitate hydratase A / 2-methylisocitrate dehydratase: AUC43_18045.
- Pyruvate => Acetyl-CoA. Pyruvate + CoA + NAD+ <=> Acetyl-CoA + CO2 + NADH + H+ (R00209, EC 1.2.1.104). Catalysed by pyruvate dehydrogenase E1 component subunit alpha: AUC43_04550; pyruvate dehydrogenase E1 component subunit beta: AUC43_13050; dihydrolipoyl dehydrogenase: AUC43_08475, AUC43_16495; pyruvate dehydrogenase E2 component (dihydrolipoyllysine-residue acetyltransferase): AUC43_11915.
- (S)-3-Hydroxybutanoyl-CoA <=> Acetoacetyl-CoA. (S)-3-Hydroxybutanoyl-CoA + NADP+ <=> Acetoacetyl-CoA + NADPH + H+ (R01976, EC 1.1.1.157). Catalysed by 3-hydroxybutyryl-CoA dehydrogenase: AUC43_04285, AUC43_07475, AUC43_14015.
- D-Glyceraldehyde 3-phosphate => 3-Phospho-D-glycerate. D-Glyceraldehyde 3-phosphate + NADP+ + H2O <=> 3-Phospho-D-glycerate + NADPH + H+ (R01058, EC 1.2.1.9). Catalysed by glyceraldehyde-3-phosphate dehydrogenase (NADP+): AUC43_05120.
- 2-Oxoglutarate => Succinyl-CoA. 2-Oxoglutarate + CoA + NAD+ <=> Succinyl-CoA + CO2 + NADH + H+ (R08549, EC 1.2.1.105). Catalysed by 2-oxoglutarate dehydrogenase E1 component: AUC43_08415; dihydrolipoyl dehydrogenase: AUC43_08475, AUC43_16495; 2-oxoglutarate dehydrogenase E2 component (dihydrolipoamide succinyltransferase): AUC43_08430, AUC43_13405.
- alpha-D-Glucose 6-phosphate <=> beta-D-Fructose 6-phosphate (R02740, EC 5.3.1.9). Catalysed by transaldolase / glucose-6-phosphate isomerase: AUC43_05545.
- L-Serine => Ammonia + Pyruvate. L-Serine <=> Pyruvate + Ammonia (R00220, EC 4.3.1.17, 4.3.1.19). Catalysed by L-serine dehydratase: AUC43_03610, AUC43_14375; threonine dehydratase: AUC43_10135.
- Formaldehyde => Formate. Formaldehyde + NAD+ + H2O <=> Formate + NADH + H+ (R00604, EC 1.2.1.46). Catalysed by glutathione-independent formaldehyde dehydrogenase: AUC43_13935.
- Links beta-D-Glucose and D-Glucono-1,5-lactone. beta-D-Glucose + NAD+ <=> D-Glucono-1,5-lactone + NADH + H+ (R01520, EC 1.1.1.47). Catalysed by glucose 1-dehydrogenase: AUC43_15500.
- Links beta-D-Glucose and D-Glucono-1,5-lactone. beta-D-Glucose + NADP+ <=> D-Glucono-1,5-lactone + NADPH + H+ (R01521, EC 1.1.1.47). Catalysed by glucose 1-dehydrogenase: AUC43_15500.

Modules complete in this genome:
- Cysteine biosynthesis, serine => cysteine (M00021)
- Citrate cycle, first carbon oxidation, oxaloacetate => 2-oxoglutarate (M00010)
- Citrate cycle, second carbon oxidation, 2-oxoglutarate => oxaloacetate (M00011)
- Glycolysis, core module involving three-carbon compounds (M00002)
- PRPP biosynthesis, ribose-5P => PRPP (M00005)
- Pentose phosphate pathway, non-oxidative phase, fructose-6P => ribose-5P (M00007)
- Citrate cycle (TCA cycle, Krebs cycle) (M00009)
- Glycine cleavage system (M00621)
- Pyruvate oxidation, pyruvate => acetyl-CoA (M00307)
